EMBL GEMs Prevotella maculosa DSM 19339 JCM 15638: Reactions with no subsystem
Organism: Prevotella maculosa DSM 19339 JCM 15638
9 reactions and 7 genes.

- L-Glutamate + Mercaptopyruvate => 2-Oxoglutarate + L-Cysteine in the cytosol. Cysteine transaminase irreversible (EC 2.6.1.3), no gene assigned.
- 0.000215957 10-Formyltetrahydrofolate + 0.497466 L-Alanine + 0.000215957 S-Adenosyl-L-methionine + 0.286451 L-Arginine + 0.233442 L-Asparagine + 0.233442 L-Aspartate + 52.4155 ATP + 0.00504062 Calcium + 0.00504062 Chloride + 0.000557809 CoA + 9.68419e-05 Co2+ + 0.129292 CTP + 0.000686609 Cu2+ + 0.0886878 L-Cysteine + 0.0253397 DATP + 0.0261638 DCTP + 0.0261638 DGTP + 0.0253397 DTTP + 0.000215957 FAD + 0.00650293 Fe2+ + 0.00756142 Fe3+ + 0.254849 L-Glutamine + 0.254849 L-Glutamate + 0.59329 Glycine + 0.208303 GTP + 47.0666 H2O + 0.0917461 L-Histidine + 0.281354 L-Isoleucine + 0.189029 Potassium + 0.436303 L-Leucine + 0.332324 L-Lysine + 0.148832 L-Methionine + 0.00840103 Magnesium + 0.000215957 5,10-Methylenetetrahydrofolate + 0.000669178 Mn2+ + 9.68419e-05 Menaquinol 8 + 0.00177318 NAD+ + 0.000432883 NADP+ + 0.179414 L-Phenylalanine + 0.214074 L-Proline + 0.000215957 Pyridoxal 5'-phosphate + 0.000215957 Riboflavin + 0.208977 L-Serine + 0.004201 Sulfate + 0.000215957 5,6,7,8-Tetrahydrofolate + 0.000215957 Thiamine diphosphate + 0.245675 L-Threonine + 0.0550478 L-Tryptophan + 0.133541 L-Tyrosine + 0.0968419 Undecaprenyl-diphospho-N-acetylmuramoyl-(N-acetylglucosamine)-L-ala-D-glu-meso-2,6-diaminopimeloyl-D-ala-D-ala + 0.139553 UTP + 0.409798 L-Valine + 0.000330231 Zinc => 52.2462 ADP + 52.2462 H+ + 52.242 Phosphate + 0.749462 Diphosphate in the cytosol. Biomass reaction, no gene assigned.
- Oxidized glutathione + 2 H2O <=> 2 Reduced glutathione + Hydrogen peroxide in the extracellular space. Glutathione peroxidase, encoded by WP_019966772.1.
- 5-Formamido-1-(5-phospho-D-ribosyl)imidazole-4-carboxamide => H2O + IMP in the cytosol. IMP cyclohydrolase (EC 3.5.4.10), encoded by WP_019968013.1.
- Nicotinate D-ribonucleotide + Diphosphate <=> H+ + Nicotinate + 5-Phospho-alpha-D-ribose 1-diphosphate in the cytosol. Nicotinate phosphoribosyltransferase, no gene assigned.
- 3-Phospho-D-glyceroyl phosphate + ADP <=> 3-Phospho-D-glycerate + ATP in the cytosol. Phosphoglycerate kinase, encoded by WP_008563949.1.
- 3-Phospho-D-glycerate <=> D-Glycerate 2-phosphate in the cytosol. Phosphoglycerate mutase (EC 5.4.2.12), encoded by WP_019967689.1 or WP_019968840.1.
- H+ + NADH + 2 NADP+ + Ferredoxin (reduced form 4:2) => NAD+ + 2 NADPH + Ferredoxin (oxidized form 4:2) in the cytosol. Ferredoxin : nadp reductase, encoded by WP_019967169.1.
- CoA + Pyruvate + Ferredoxin (oxidized form 4:2) <=> Acetyl-CoA + CO2 + H+ + Ferredoxin (reduced form 4:2) in the cytosol. Pyruvate synthase, encoded by WP_026356220.1.

Genes: WP_019967169.1, WP_019966772.1, WP_019968013.1, WP_008563949.1, WP_019967689.1, WP_019968840.1, WP_026356220.1